A KEGG organism pathway
Organism: Aneurinibacillus sp. XH2 (Prokaryotes > Bacteria > Bacilli > Aneurinibacillus)
Derived from the reference map by orthology, which does not show that the pathway is active here.

Reaction sequence 1 (genes listed for only part of it)
Step 1: 3,4-Dihydroxyphenylacetate => 2-Hydroxy-5-carboxymethylmuconate semialdehyde. Reaction R03303. No gene is listed for this step.
Step 2: 2-Hydroxy-5-carboxymethylmuconate semialdehyde => 5-Carboxymethyl-2-hydroxymuconate. 2-Hydroxy-5-carboxymethylmuconate semialdehyde + NAD+ + H2O <=> 5-Carboxymethyl-2-hydroxymuconate + NADH + H+ (R04418, EC 1.2.1.60). Catalysed by 5-carboxymethyl-2-hydroxymuconic-semialdehyde dehydrogenase: ACH33_14095.
Step 3: 5-Carboxymethyl-2-hydroxymuconate => 5-Carboxy-2-oxohept-3-enedioate. Reaction R04379. No gene is listed for this step.
Step 4: 5-Carboxy-2-oxohept-3-enedioate => 2-Hydroxyhepta-2,4-dienedioate. 5-Carboxy-2-oxohept-3-enedioate <=> 2-Hydroxyhepta-2,4-dienedioate + CO2 (R04380, EC 4.1.1.68). Catalysed by 5-oxopent-3-ene-1,2,5-tricarboxylate decarboxylase / 2-hydroxyhepta-2,4-diene-1,7-dioate isomerase: ACH33_14100.
Step 5: 2-Hydroxyhepta-2,4-dienedioate => 2-Oxohept-3-enedioate. 2-Oxohept-3-enedioate <=> 2-Hydroxyhepta-2,4-dienedioate (R04134, EC 5.3.3.-). Catalysed by 5-oxopent-3-ene-1,2,5-tricarboxylate decarboxylase / 2-hydroxyhepta-2,4-diene-1,7-dioate isomerase: ACH33_14100.

Further reactions
2-Hydroxymuconate semialdehyde => 2-Hydroxymuconate. 2-Hydroxymuconate semialdehyde + NAD+ + H2O <=> 2-Hydroxymuconate + NADH + H+ (R02762, EC 1.2.1.85). Catalysed by aminomuconate-semialdehyde/2-hydroxymuconate-6-semialdehyde dehydrogenase: ACH33_11720.
gamma-Oxalocrotonate => 2-Hydroxy-2,4-pentadienoate. gamma-Oxalocrotonate <=> 2-Hydroxy-2,4-pentadienoate + CO2 (R02602, EC 4.1.1.77). Catalysed by 2-oxo-3-hexenedioate decarboxylase: ACH33_11700.
2-Hydroxy-2,4-pentadienoate => 4-Hydroxy-2-oxopentanoate. 2-Hydroxy-2,4-pentadienoate + H2O <=> 4-Hydroxy-2-oxopentanoate (R02601, EC 4.2.1.80). Catalysed by 2-keto-4-pentenoate hydratase: ACH33_11715.
4-Hydroxy-2-oxopentanoate => Pyruvate + Acetaldehyde. Acetaldehyde + Pyruvate <=> 4-Hydroxy-2-oxopentanoate (R00750, EC 4.1.3.39). Catalysed by 4-hydroxy 2-oxovalerate aldolase: ACH33_11590, ACH33_11705.
Acetaldehyde => Acetyl-CoA. Acetaldehyde + CoA + NAD+ <=> Acetyl-CoA + NADH + H+ (R00228, EC 1.2.1.10). Catalysed by acetaldehyde dehydrogenase: ACH33_11710.
2-Hydroxy-5-methyl-cis,cis-muconic semialdehyde => 2-Hydroxy-5-methyl-cis,cis-muconate. 2-Hydroxy-5-methyl-cis,cis-muconic semialdehyde + NAD+ + H2O <=> 2-Hydroxy-5-methyl-cis,cis-muconate + NADH + H+ (R05353, EC 1.2.1.85). Catalysed by aminomuconate-semialdehyde/2-hydroxymuconate-6-semialdehyde dehydrogenase: ACH33_11720.
2-Oxo-5-methyl-cis-muconate => 2-Hydroxy-cis-hex-2,4-dienoate. 2-Oxo-5-methyl-cis-muconate <=> 2-Hydroxy-cis-hex-2,4-dienoate + CO2 (R05374, EC 4.1.1.77). Catalysed by 2-oxo-3-hexenedioate decarboxylase: ACH33_11700.
Phenol => 4-Hydroxybenzoate. 4-Hydroxybenzoate <=> Phenol + CO2 (R01238, EC 4.1.1.61). Catalysed by flavin prenyltransferase: ACH33_12395.
4-Hydroxyphenylacetate => 3,4-Dihydroxyphenylacetate. 4-Hydroxyphenylacetate + Oxygen + NADH + H+ <=> 3,4-Dihydroxyphenylacetate + NAD+ + H2O (R02698, EC 1.14.14.9). Catalysed by 4-hydroxyphenylacetate 3-monooxygenase: ACH33_14090; anthranilate 3-monooxygenase (FAD) / 4-hydroxyphenylacetate 3-monooxygenase: ACH33_11740.
1-Hydroxymethylnaphthalene => 1-Naphthaldehyde. 1-Hydroxymethylnaphthalene + NAD+ <=> 1-Naphthaldehyde + NADH + H+ (R06917, EC 1.1.1.1). Catalysed by alcohol dehydrogenase: ACH33_10715.
(2-Naphthyl)methanol => 2-Naphthaldehyde. (2-Naphthyl)methanol + NAD+ <=> 2-Naphthaldehyde + NADH + H+ (R06927, EC 1.1.1.1). Catalysed by alcohol dehydrogenase: ACH33_10715.

The pathway described above: Degradation of aromatic compounds - Aneurinibacillus sp. XH2
KEGG pathway anx01220
Class: Pathway map

Microorganisms are known to be capable of degrading diverse chemical substances including man-made chemicals in the environment that are mostly aromatic compounds. This diagram illustrates combination patterns of reaction modules for biodegradation of aromatic compounds, consisting of three main types of ring dihydroxylation modules, followed by meta- or ortho-cleavage modules, together with an optional preprocessing module for converting methyl group to carboxyl group on the aromatic ring.
